Methane metabolism in [Eubacterium] siraeum (metagenomic species pangenome msp_0053)
Subsystem of Gut microbiome atlas model msp_0053, a genome-scale metabolic model of [Eubacterium] siraeum (metagenomic species pangenome msp_0053). It holds 8 reactions.
The model file names no subsystems; reactions are grouped by the subsystem or pathway that their identifiers have in BiGG, VMH, KEGG or MetaCyc, so a group may be only a fragment of its pathway.

reaction | equation | compartment | EC | gene rule | PMID
rxn00377: S-Formylglutathione hydrolase | H2O + S-Formylglutathione → GSH + Formate + H+ | cytosol | 3.1.2.12 | - | -
rxn00103: Formate:NADP+ oxidoreductase | NADP + Formate → NADPH + CO2 | cytosol | 1.2.1.43 | - | -
rxn03644 | D-arabino-6-Phospho-hex-3-ulose ⇌ D-fructose-6-phosphate | cytosol | 5.-.-.- | - | -
rxn00545: ATP:D-fructose-6-phosphate 1-phosphotransferase | ATP + D-fructose-6-phosphate → ADP + D-fructose-1,6-bisphosphate | cytosol | 2.7.1.11 | - | -
rxn00549: D-Fructose-1,6-bisphosphate 1-phosphohydrolase | H2O + D-fructose-1,6-bisphosphate → Phosphate + H+ + D-fructose-6-phosphate | cytosol | 3.1.3.11 | - | -
rxn00786: D-Fructose-1,6-bisphosphate D-glyceraldehyde-3-phosphate-lyase | D-fructose-1,6-bisphosphate ⇌ Glycerone-phosphate + Glyceraldehyde3-phosphate | cytosol | 4.1.2.13 | - | -
rxn06299: Hydrogen:(acceptor) oxidoreductase | Coenzyme F420 + H2 → Reduced coenzyme F420 | cytosol | 1.12.98.1 | - | -
rxn07189: carbon-monoxide,water:ferredoxin oxidoreductase | H2O + CO + Oxidizedferredoxin ⇌ CO2 + 3 H+ + Reducedferredoxin | cytosol | 1.2.7.4 | - | -